Glycerolipid metabolism in Bacteroidales bacterium UBA6397
Subsystem of 1950692.0 (lanl/friendlyNets), a genome-scale metabolic model of Bacteroidales bacterium UBA6397. It holds 3 reactions and 6 genes.
The model file names no subsystems; reactions are grouped by the subsystem or pathway that their identifiers have in BiGG, VMH, KEGG or MetaCyc, so a group may be only a fragment of its pathway.

1. ATP:glycerol 3-phosphotransferase (rxn00615_c0), EC 2.7.1.30
   ATP + Glycerol => ADP + H+ + Glycerol-3-phosphate  (cytosol)
   Genes: MDA3823571.1

2. Glycerol:NAD+ oxidoreductase (rxn00763_c0), EC 1.1.1.-, 1.1.1.1, 1.1.1.21
   NAD + Glycerol <=> NADH + H+ + D-Glyceraldehyde  (cytosol)
   Genes: MDA3821900.1 or MDA3821302.1 or MDA3823332.1 or MDA3824282.1

3. D-Glyceraldehyde:NAD+ oxidoreductase (rxn01286_c0), EC 1.2.1.3
   H2O + NAD + D-Glyceraldehyde => Glycerate + NADH + 2 H+  (cytosol)
   Genes: MDA3824290.1

Genes: MDA3823571.1, MDA3821900.1, MDA3821302.1, MDA3823332.1, MDA3824282.1, MDA3824290.1